Pyrimidine metabolism in an organism or community that the file does not name
Subsystem of cleanWorkspace (franciscozorrilla/Chalmers-iGEM2018), a genome-scale metabolic model of an organism or community that the file does not name. It holds 49 reactions.

- ADP + UTP ⇌ ATP + UDP in the system. HMR_4006 (EC 2.7.4.6), no gene assigned.
- ADP + dCTP ⇌ ATP + dCDP in the system. HMR_4670 (EC 2.7.4.6), no gene assigned.
- ADP + dCDP ⇌ ATP + dCMP in the system. HMR_4512 (EC 2.7.4.14), no gene assigned.
- dCMP + H2O → deoxycytidine + phosphate in the system. HMR_4510 (EC 3.1.3.5), no gene assigned.
- ATP + deoxycytidine → ADP + dCMP in the system. HMR_4513 (EC 2.7.1.74), no gene assigned.
- deoxycytidine + H2O → deoxyuridine + ammonium in the system. HMR_4514 (EC 3.5.4.14), no gene assigned.
- deoxyuridine + dGTP → dGDP + dUMP in the system. HMR_6623 (EC 2.7.1.21), no gene assigned.
- dUMP + H2O → deoxyuridine + phosphate in the system. HMR_4642 (EC 3.1.3.-), no gene assigned.
- 5,10-methylene-THF + dUMP ⇌ dihydrofolate + dTMP in the system. HMR_4644 (EC 2.1.1.45), no gene assigned.
- dTMP + H2O → phosphate + thymidine in the system. HMR_4056 (EC 3.1.3.-, 3.1.3.35, 3.1.3.5), no gene assigned.
- 2-deoxy-D-ribose-1-phosphate + thymine ⇌ phosphate + thymidine in the system. HMR_4485 (EC 2.4.2.1, 2.4.2.4), no gene assigned.
- ADP + dTDP ⇌ ATP + dTMP in the system. HMR_4637 (EC 2.7.4.12, 2.7.4.9), no gene assigned.
- dADP + dTDP ⇌ dATP + dTMP in the system. HMR_6612 (EC 2.7.4.9), no gene assigned.
- dADP + dTTP ⇌ dATP + dTDP in the system. HMR_6614 (EC 2.7.4.6), no gene assigned.
- ADP + dTTP ⇌ ATP + dTDP in the system. HMR_4635 (EC 2.7.4.6), no gene assigned.
- H+ + NADPH + oxidized thioredoxin → NADP+ + thioredoxin in the system. HMR_3931 (EC 1.8.1.9), no gene assigned.
- ADP + UDP ⇌ ATP + UMP in the system. HMR_4008 (EC 2.7.4.14, 2.7.4.4), no gene assigned.
- H2O + UMP → phosphate + uridine in the system. HMR_3970 (EC 3.1.3.5), no gene assigned.
- ITP + uridine → IDP + UMP in the system. HMR_3969 (EC 2.7.1.48), no gene assigned.
- phosphate + uridine ⇌ ribose-1-phosphate + uracil in the system. HMR_4579 (EC 2.4.2.3), no gene assigned.
- PRPP + uracil → PPi + UMP in the system. HMR_4343 (EC 2.4.2.9), no gene assigned.
- 5,6-Dihydrouracil + NADP+ ⇌ H+ + NADPH + uracil in the system. HMR_4345 (EC 1.3.1.2), no gene assigned.
- ATP + uridine → ADP + UMP in the system. HMR_5299 (EC 2.7.1.48), no gene assigned.
- dUTP + uridine → dUDP + UMP in the system. HMR_5352 (EC 2.7.1.48), no gene assigned.
- ADP + dUTP ⇌ ATP + dUDP in the system. HMR_4673 (EC 2.7.4.6), no gene assigned.
- ATP + dUDP → ADP + dUTP in the system. HMR_4675 (EC 2.7.4.6), no gene assigned.
- dUTP + H2O → dUMP + PPi in the system. HMR_4643 (EC 3.6.1.19, 3.6.1.23), no gene assigned.
- cytidine + dUTP → CMP + dUDP in the system. HMR_4676 (EC 2.7.1.48), no gene assigned.
- ATP + ammonium + UTP → ADP + CTP + phosphate in the system. HMR_4032 (EC 6.3.4.2), no gene assigned.
- ADP + CTP ⇌ ATP + CDP in the system. HMR_4028 (EC 2.7.4.6), no gene assigned.
- CDP + H2O → CMP + phosphate in the system. HMR_4183 (EC 3.6.1.5), no gene assigned.
- CTP + H2O → CDP + phosphate in the system. HMR_4192 (EC 3.6.1.5), no gene assigned.
- 2 ATP + glutamine + H+ + H2O + HCO3- → 2 ADP + carbamoyl-phosphate + glutamate + phosphate in the system. HMR_4034 (EC 6.3.5.5), no gene assigned.
- N-carbamoyl-L-aspartate + phosphate ⇌ aspartate + carbamoyl-phosphate in the system. HMR_4050 (EC 2.1.3.2), no gene assigned.
- orotidine-5-phosphate → CO2 + UMP in the system. HMR_4036 (EC 4.1.1.23), no gene assigned.
- H2O + UDP → phosphate + UMP in the system. HMR_4059 (EC 3.6.1.5, 3.6.1.6), no gene assigned.
- H2O + UDP-glucose → glucose-1-phosphate + UMP in the system. HMR_4127 (EC 3.6.1.8, 3.6.1.9, 3.6.1.45), no gene assigned.
- CMP + H2O → cytidine + phosphate in the system. HMR_4177 (EC 3.1.3.5), no gene assigned.
- cytidine + GTP → CMP + GDP in the system. HMR_4182 (EC 2.7.1.-), no gene assigned.
- cytidine + H2O → ammonium + uridine in the system. HMR_4580 (EC 3.5.4.5), no gene assigned.
- ATP + glutamine + H2O + UTP → ADP + CTP + glutamate + phosphate in the system. HMR_4194 (EC 6.3.4.2), no gene assigned.
- 5,6-Dihydrouracil + H2O → 3-ureidopropionate in the system. HMR_4346 (EC 3.5.2.2), no gene assigned.
- H+ + NADPH + thymine ⇌ dihydrothymine + NADP+ in the system. HMR_4472 (EC 1.3.1.2), no gene assigned.
- orotidine-5-phosphate + PPi ⇌ orotate + PRPP in the system. HMR_4577 (EC 2.4.2.10), no gene assigned.
- (S)-dihydroorotate + ubiquinone ⇌ orotate + ubiquinol in the system. HMR_4575 (EC 1.3.5.2, 1.3.1.14), no gene assigned.
- (S)-dihydroorotate + H2O ⇌ N-carbamoyl-L-aspartate in the system. HMR_4608 (EC 3.5.2.3), no gene assigned.
- 2-deoxy-D-ribose-1-phosphate + H2O → deoxyribose + phosphate in the system. HMR_8072, no gene assigned.
- ADP + mitothioredoxin → dADP + H2O + mitooxidized thioredoxin in the system. HMR_5415 (EC 1.17.4.1), no gene assigned.
- H+ + mitooxidized thioredoxin + NADPH → mitothioredoxin + NADP+ in the system. HMR_5417 (EC 1.8.1.9), no gene assigned.